# Cardiolipin Biosynthesis CL(i-12:0/14:0/18:0/i-19:0) (SMP0675771)

Organism: Rattus norvegicus
Category: Metabolite Pathway / Metabolic
Propagated by homology from SMP0230994

## Description
Cardiolipin (CL) is an important component of the inner mitochondrial membrane where it constitutes about 20% of the total lipid composition. It is essential for the optimal function of numerous enzymes that are involved in mitochondrial energy metabolism (Wikipedia). Cardiolipin biosynthesis occurs mainly in the mitochondria, but there also exists an alternative synthesis route for CDP-diacylglycerol that takes place in the endoplasmic reticulum. This second route may supplement this pathway. All membrane-localized enzymes are coloured dark green in the image. First, dihydroxyacetone phosphate (or glycerone phosphate) from glycolysis is used by the cytosolic enzyme glycerol-3-phosphate dehydrogenase [NAD(+)] to synthesize sn-glycerol 3-phosphate. Second, the mitochondrial outer membrane enzyme glycerol-3-phosphate acyltransferase esterifies an acyl-group to the sn-1 position of sn-glycerol 3-phosphate to form 1-acyl-sn-glycerol 3-phosphate (lysophosphatidic acid or LPA). Third, the enzyme 1-acyl-sn-glycerol-3-phosphate acyltransferase converts LPA into phosphatidic acid (PA or 1,2-diacyl-sn-glycerol 3-phosphate) by esterifying an acyl-group to the sn-2 position of the glycerol backbone. PA is then transferred to the inner mitochondrial membrane to continue cardiolipin synthesis. Fourth, magnesium-dependent phosphatidate cytidylyltransferase catalyzes the conversion of PA into CDP-diacylglycerol. Fifth, CDP-diacylglycerol--glycerol-3-phosphate 3-phosphatidyltransferase synthesizes phosphatidylglycerophosphate (PGP). Sixth, phosphatidylglycerophosphatase and protein-tyrosine phosphatase dephosphorylates PGP to form phosphatidylglycerol (PG). Last, cardiolipin synthase catalyzes the synthesis of cardiolipin by transferring a phosphatidyl group from a second CDP-diacylglycerol to PG. It requires a divalent metal cation cofactor.

## References
PMID 15057822, PMID 22673903, PMID 15489334, PMID 15632090